Alternate Carbon Metabolism in Buchnera aphidicola str. APS (Acyrthosiphon pisum)
Subsystem of No description (dengxiao01/model_contorl), a genome-scale metabolic model of Buchnera aphidicola str. APS (Acyrthosiphon pisum). It holds 3 reactions and 2 genes.
The model file names no subsystems; reactions are grouped by the subsystem or pathway that their identifiers have in BiGG, VMH, KEGG or MetaCyc, so a group may be only a fragment of its pathway.

1. mnxr146101, EC 5.4.2.7
   2-deoxy-alpha-D-ribose 1-phosphate ⇌ 2-deoxy-D-ribose 5-phosphate  (generic compartment 1)
   Genes: deoB;BU542

2. mnxr189820, EC 5.4.2.2, 5.4.2.7
   alpha-D-ribose 1-phosphate + 2 H(+) ⇌ alpha-D-ribose 5-phosphate  (generic compartment 1)
   Genes: deoB;BU542

3. mnxr191290, EC 1.1.1.140, 1.1.1.17
   NADH + beta-D-fructose 6-phosphate + H(+) ⇌ NAD(+) + D-mannitol 1-phosphate  (generic compartment 1)
   Genes: mtlD;BU571

Genes: deoB;BU542, mtlD;BU571